Path2Models BMID000000140517: Reactions with no subsystem
Organism: Polynucleobacter necessarius subsp. necessarius (strain STIR1)
17 reactions and 28 genes.

1. succinate:acceptor oxidoreductase (MNXR56677_i), EC 1.3.99.1
   AH2 + fumarate(2-) <=> succinate(2-) + an oxidized electron acceptor  (intracellular)
   Genes: Pnec_1060 or Pnec_1061 or Pnec_1062 or Pnec_1063

2. O3-acetyl-L-serine:thiosulfate 2-amino-2-carboxyethyltransferase (reducing, L-cysteine-forming) (MNXR15807_i), EC 2.5.1.47, 2.5.1.49, 4.2.99.8
   H(+) + thioredoxin + trioxidosulfanidosulfate(1-) + O-acetyl-L-serine zwitterion <=> thioredoxin disulfide + acetate + L-cysteine zwitterion + HSO(3)(-)  (intracellular)
   Genes: Pnec_0484

3. citrate oxaloacetate-lyase (forming acetate from the pro-S carboxymethyl group of citrate) (MNXR1171_i), EC 4.1.3.6
   citrate <=> acetate + oxaloacetate  (intracellular)
   Genes: Pnec_1107 or Pnec_1058

4. 2-Acetolactate pyruvate-lyase (carboxylating) (MNXR56370_i), EC 2.2.1.6
   pyruvate + 2-Hydroxyethyl-ThPP <=> H(+) + 2-acetyllactate + Thiamine diphosphate  (intracellular)
   Genes: Pnec_0337 or Pnec_0810 or Pnec_0811

5. citrate hydroxymutase (MNXR30608_i), EC 4.2.1.3
   isocitrate(3-) <=> citrate  (intracellular)
   Genes: Pnec_0900

6. 2-oxoglutarate:[dihydrolipoyllysine-residue succinyltransferase]-lipoyllysine 2-oxidoreductase (decarboxylating, acceptor-succinylating) (MNXR48458_i), EC 1.2.4.2
   2 H(+) + 2-oxoglutarate + Enzyme N6-(lipoyl)lysine <=> CO(2) + [Dihydrolipoyllysine-residue succinyltransferase] S-succinyldihydrolipoyllysine  (intracellular)
   Genes: Pnec_0996 or Pnec_0997 or Pnec_0998 or Pnec_1086

7. pyruvate:NAD+ 2-oxidoreductase (CoA-acetylating) (MNXR4132_i), EC 1.2.1.-, 1.2.1.51, 1.2.4.1, 1.8.1.4, 2.3.1.12
   CoA + pyruvate + NAD(+) <=> NADH(2-) + CO(2) + acetyl-CoA(4-)  (intracellular)
   Genes: Pnec_0996 or Pnec_1086 or Pnec_1087 or Pnec_1088

8. Acetyl-CoA:carbon-dioxide ligase (ADP-forming) (MNXR48676_i), EC 6.4.1.2
   acetyl-CoA(4-) + Carboxybiotin-carboxyl-carrier protein <=> malonyl-CoA(5-) + Holo-[carboxylase]  (intracellular)
   Genes: Pnec_0229 or Pnec_0230 or Pnec_0978 or Pnec_1047

9. biotin-carboxyl-carrier-protein:carbon-dioxide ligase (ADP-forming) (MNXR48675_i), EC 6.3.4.14
   ATP + bicarbonate + Holo-[carboxylase] <=> Carboxybiotin-carboxyl-carrier protein + ADP + phosphate  (intracellular)
   Genes: Pnec_0229 or Pnec_0230 or Pnec_0978 or Pnec_1047

10. 2-Oxoglutarate dehydrogenase complex (MNXR595_i), EC 1.2.1.52, 1.2.4.2, 1.8.1.4, 2.3.1.61
   CoA + 2-oxoglutarate + NAD(+) <=> NADH(2-) + CO(2) + succinyl-CoA(5-)  (intracellular)
   Genes: Pnec_0996 or Pnec_0997 or Pnec_0998 or Pnec_1086

11. R09094 (MNXR55423_i)
   H(+) + formate <=> CO(2) + H2  (intracellular)
   Genes: Pnec_0564 or Pnec_0566

12. RXN-13158.c (MNXR5662_i), EC 1.1.1.85
   NAD(+) + (2R,3S)-3-isopropylmalate(2-) <=> NADH(2-) + CO(2) + 4-methyl-2-oxopentanoate  (intracellular)
   Genes: Pnec_1054

13. L-Histidinol:NAD+ oxidoreductase (MNXR2968_i), EC 1.1.1.23
   3 H(+) + 2 NADH(2-) + L-histidine zwitterion <=> L-histidinol(1+) + H2O + 2 NAD(+)  (intracellular)
   Genes: Pnec_0106

14. 3-isopropylmalate dehydratase (MNXR6217_i), EC 4.2.1.33
   (2S)-2-isopropylmalate(2-) <=> (2R,3S)-3-isopropylmalate(2-)  (intracellular)
   Genes: Pnec_1057 or Pnec_1055

15. BIOMASS_REACTION
   glycine + L-tyrosine zwitterion + L-aspartate(1-) + L-lysinium(1+) + L-threonine zwitterion + L-isoleucine zwitterion + L-leucine zwitterion + L-valine zwitterion + L-argininium(1+) + L-asparagine zwitterion + glutamate(1-) + L-glutamine zwitterion + L-proline + L-histidine zwitterion + L-alanine zwitterion + L-serine + L-cysteine zwitterion + L-methionine zwitterion + L-phenylalanine + L-tryptophan zwitterion + AMP + GMP(3-) + CMP + UMP(2-) + dAMP + dGMP(2-) + dCMP(2-) + dTMP + glycogen + ATP => ADP + phosphate + biomass  (biomass)

16. R07465 (MNXR17319_i)
   2-iminoacetate + C15815 + L-tyrosine zwitterion <=> 4-methyl-5-(2-phosphonatooxyethyl)thiazole(2-)  (intracellular)
   Genes: Pnec_0948

17. R07464 (MNXR17318_i)
   4-methyl-5-(2-phosphonatooxyethyl)thiazole(2-) <=> C15815 + 1-deoxy-D-xylulose 5-phosphate(2-) + L-tyrosine zwitterion  (intracellular)
   Genes: Pnec_0948